Cardiolipin Biosynthesis CL(18:1(9Z)/18:1(9Z)/20:4(8Z,11Z,14Z,17Z)/20:4(8Z,11Z,14Z,17Z)) (SMP0084809, PW085827)

Organism: Caenorhabditis elegans
Category: Metabolite Pathway / Metabolic

Steps:
1. NADH + Dihydroxyacetone phosphate + Hydrogen Ion => NAD + Glycerol 3-phosphate; catalyst: Glycerol-3-phosphate dehydrogenase [NAD(+)], cytoplasmic (gpdh-2)
2. Oleoyl-CoA + Glycerol 3-phosphate => Coenzyme A + LPA(18:1(9Z)/0:0); catalyst: Probable glycerol-3-phosphate acyltransferase, mitochondrial (acl-6)
3. LPA(18:1(9Z)/0:0) + Oleoyl-CoA => Coenzyme A + PA(18:1(9Z)/18:1(9Z)); catalyst: Putative 1-acyl-sn-glycerol-3-phosphate acyltransferase acl-1 (acl-1)
4. Transport: PA(18:1(9Z)/18:1(9Z)) [Mitochondrial Outer Membrane] => PA(18:1(9Z)/18:1(9Z)) [Mitochondrial Inner Membrane]
5. Cytidine triphosphate + PA(18:1(9Z)/18:1(9Z)) => CDP-DG(18:1(9Z)/18:1(9Z)) + Pyrophosphate; catalyst: Phosphatidate cytidylyltransferase (cdgs-1); EC 2.7.7.41
6. CDP-DG(18:1(9Z)/18:1(9Z)) + Glycerol 3-phosphate => Cytidine monophosphate + PGP(18:1(9Z)/18:1(9Z)); catalyst: CDP-diacylglycerol--glycerol-3-phosphate 3-phosphatidyltransferase (pgs-1); EC 2.7.8.5
7. Water + PGP(18:1(9Z)/18:1(9Z)) => PG(18:1(9Z)/18:1(9Z)) + Phosphate; catalyst: Uncharacterized protein (F13D11.3)
8. PG(18:1(9Z)/18:1(9Z)) + CDP-DG(20:4(8Z,11Z,14Z,17Z)/20:4(8Z,11Z,14Z,17Z)) => Cytidine monophosphate + CL(18:1(9Z)/18:1(9Z)/20:4(8Z,11Z,14Z,17Z)/20:4(8Z,11Z,14Z,17Z)); catalyst: Probable cardiolipin synthase (CMP-forming) (crls-1)

Linked pathways:
Glycolysis via Dihydroxyacetone phosphate

Proteins:
Probable glycerol-3-phosphate dehydrogenase 2 (gpdh-2, P34517); Probable cardiolipin synthase (CMP-forming) (crls-1, O01916); Uncharacterized protein (F13D11.3, Q19388); CDP-diacylglycerol--glycerol-3-phosphate 3-phosphatidyltransferase (pgs-1, Q9BL79); Phosphatidate cytidylyltransferase (cdgs-1, P53439); Putative 1-acyl-sn-glycerol-3-phosphate acyltransferase acl-1 (acl-1, Q93841); Probable glycerol-3-phosphate acyltransferase, mitochondrial (acl-6, Q22949)

Metabolites:
CDP-DG(18:1(9Z)/18:1(9Z)); CDP-DG(20:4(8Z,11Z,14Z,17Z)/20:4(8Z,11Z,14Z,17Z)); CL(18:1(9Z)/18:1(9Z)/20:4(8Z,11Z,14Z,17Z)/20:4(8Z,11Z,14Z,17Z)); Coenzyme A; Cytidine monophosphate; Cytidine triphosphate; Dihydroxyacetone phosphate; Glycerol 3-phosphate; Hydrogen Ion; LPA(18:1(9Z)/0:0); NAD; NADH; Oleoyl-CoA; PA(18:1(9Z)/18:1(9Z)); PG(18:1(9Z)/18:1(9Z)); PGP(18:1(9Z)/18:1(9Z)); Phosphate; Pyrophosphate; Water

Description:
Cardiolipin (CL) is an important component of the inner mitochondrial membrane where it constitutes about 20% of the total lipid composition. It is essential for the optimal function of numerous enzymes that are involved in mitochondrial energy metabolism (Wikipedia). Cardiolipin biosynthesis occurs mainly in the mitochondria, but there also exists an alternative synthesis route for CDP-diacylglycerol that takes place in the endoplasmic reticulum. This second route may supplement this pathway. All membrane-localized enzymes are coloured dark green in the image. First, dihydroxyacetone phosphate (or glycerone phosphate) from glycolysis is used by the cytosolic enzyme glycerol-3-phosphate dehydrogenase [NAD(+)] to synthesize sn-glycerol 3-phosphate. Second, the mitochondrial outer membrane enzyme glycerol-3-phosphate acyltransferase esterifies an acyl-group to the sn-1 position of sn-glycerol 3-phosphate to form 1-acyl-sn-glycerol 3-phosphate (lysophosphatidic acid or LPA). Third, the enzyme 1-acyl-sn-glycerol-3-phosphate acyltransferase converts LPA into phosphatidic acid (PA or 1,2-diacyl-sn-glycerol 3-phosphate) by esterifying an acyl-group to the sn-2 position of the glycerol backbone. PA is then transferred to the inner mitochondrial membrane to continue cardiolipin synthesis. Fourth, magnesium-dependent phosphatidate cytidylyltransferase catalyzes the conversion of PA into CDP-diacylglycerol. Fifth, CDP-diacylglycerol--glycerol-3-phosphate 3-phosphatidyltransferase synthesizes phosphatidylglycerophosphate (PGP). Sixth, phosphatidylglycerophosphatase and protein-tyrosine phosphatase dephosphorylates PGP to form phosphatidylglycerol (PG). Last, cardiolipin synthase catalyzes the synthesis of cardiolipin by transferring a phosphatidyl group from a second CDP-diacylglycerol to PG.

References:
PMID 22409430, PMID 28978773, PMID 26121959, PMID 7906398, PMID 9851916, PMID 24449268